Microbial metabolism in diverse environments - Campylobacter hyointestinalis
KEGG pathway chyo01120
Organism: Campylobacter hyointestinalis (Prokaryotes > Bacteria > Campylobacterota > Campylobacter)
Derived from the reference map by orthology, which does not show that the pathway is active here.
Class: Pathway map

[Pentose phosphate pathway, non-oxidative phase, fructose-6P => ribose-5P (module M00007, complete in this genome)]
1. D-Fructose 6-phosphate + D-Glyceraldehyde 3-phosphate <=> D-Erythrose 4-phosphate + D-Xylulose 5-phosphate (R01067, EC 2.2.1.1). Catalysed by transketolase: tkt (CHH_0117).
2. D-Erythrose 4-phosphate + D-Fructose 6-phosphate <=> Sedoheptulose 7-phosphate + D-Glyceraldehyde 3-phosphate. Sedoheptulose 7-phosphate + D-Glyceraldehyde 3-phosphate <=> D-Erythrose 4-phosphate + D-Fructose 6-phosphate (R08575, EC 2.2.1.2). Catalysed by transaldolase: tal (CHH_1475).
3. Sedoheptulose 7-phosphate + D-Glyceraldehyde 3-phosphate <=> D-Ribose 5-phosphate + D-Xylulose 5-phosphate (R01641, EC 2.2.1.1). Catalysed by transketolase: tkt.
4. D-Xylulose 5-phosphate <=> D-Ribulose 5-phosphate. D-Ribulose 5-phosphate <=> D-Xylulose 5-phosphate (R01529, EC 5.1.3.1). Catalysed by ribulose-phosphate 3-epimerase: rpe (CHH_0931).
5. D-Ribulose 5-phosphate <=> D-Ribose 5-phosphate. D-Ribose 5-phosphate <=> D-Ribulose 5-phosphate (R01056, EC 5.3.1.6). Catalysed by ribose 5-phosphate isomerase B: rpiB (CHH_0593).

[Phosphate acetyltransferase-acetate kinase pathway, acetyl-CoA => acetate (module M00579, complete in this genome)]
1. Acetyl-CoA <=> Acetyl phosphate. Acetyl-CoA + Orthophosphate <=> CoA + Acetyl phosphate (R00230, EC 2.3.1.8). Catalysed by phosphate acetyltransferase: pta (CHH_0749).
2. Acetyl phosphate <=> Acetate. ATP + Acetate <=> ADP + Acetyl phosphate (R00315, EC 2.7.2.1). Catalysed by acetate kinase: ackA (CHH_0748).

[Reductive pentose phosphate cycle (Calvin cycle) (module M00165, partly present)]
1. CO2 + D-Ribulose 1,5-bisphosphate <=> 3-Phospho-D-glycerate. Reaction R00024. No gene is listed for this step.
2. 3-Phospho-D-glycerate <=> 3-Phospho-D-glyceroyl phosphate. ATP + 3-Phospho-D-glycerate <=> ADP + 3-Phospho-D-glyceroyl phosphate (R01512, EC 2.7.2.3). Catalysed by phosphoglycerate kinase: pgk (CHH_0331).
3. 3-Phospho-D-glyceroyl phosphate <=> D-Glyceraldehyde 3-phosphate. D-Glyceraldehyde 3-phosphate + Orthophosphate + NAD+ <=> 3-Phospho-D-glyceroyl phosphate + NADH + H+ (R01061, EC 1.2.1.12). Catalysed by glyceraldehyde 3-phosphate dehydrogenase (phosphorylating): gapA (CHH_0330).
4. D-Glyceraldehyde 3-phosphate <=> Glycerone phosphate (R01015, EC 5.3.1.1). Catalysed by triosephosphate isomerase (TIM): tpiA (CHH_0332).
5. D-Glyceraldehyde 3-phosphate + Glycerone phosphate <=> D-Fructose 1,6-bisphosphate. D-Fructose 1,6-bisphosphate <=> Glycerone phosphate + D-Glyceraldehyde 3-phosphate (R01068, EC 4.1.2.13). Catalysed by fructose-bisphosphate aldolase, class II: fbaA (CHH_1184).
6. D-Fructose 1,6-bisphosphate <=> D-Fructose 6-phosphate. D-Fructose 1,6-bisphosphate + H2O <=> D-Fructose 6-phosphate + Orthophosphate (R00762, EC 3.1.3.11). Catalysed by fructose-1,6-bisphosphatase I: fbp (CHH_0722).
7. D-Fructose 6-phosphate + D-Glyceraldehyde 3-phosphate <=> D-Erythrose 4-phosphate + D-Xylulose 5-phosphate. Reaction R01067 (tkt), as in step 1 of module M00007.
8. D-Erythrose 4-phosphate + Glycerone phosphate <=> Sedoheptulose 1,7-bisphosphate. Sedoheptulose 1,7-bisphosphate <=> Glycerone phosphate + D-Erythrose 4-phosphate (R01829, EC 4.1.2.13). Catalysed by fructose-bisphosphate aldolase, class II: fbaA.
9. From the product of step 7: D-Erythrose 4-phosphate + D-Fructose 6-phosphate <=> Sedoheptulose 7-phosphate + D-Glyceraldehyde 3-phosphate. Reaction R08575 (tal), as in step 2 of module M00007.
10. From the product of step 8: Sedoheptulose 1,7-bisphosphate <=> Sedoheptulose 7-phosphate. Reaction R01845. No gene is listed for this step.
11. Sedoheptulose 7-phosphate + D-Glyceraldehyde 3-phosphate <=> D-Ribose 5-phosphate + D-Xylulose 5-phosphate. Reaction R01641 (tkt), as in step 3 of module M00007.
12. D-Ribose 5-phosphate <=> D-Ribulose 5-phosphate. Reaction R01056 (rpiB), as in step 5 of module M00007.
13. From the product of step 11: D-Xylulose 5-phosphate <=> D-Ribulose 5-phosphate. Reaction R01529 (rpe), as in step 4 of module M00007.
14. D-Ribulose 5-phosphate <=> D-Ribulose 1,5-bisphosphate. Reaction R01523. No gene is listed for this step.

[Reductive citrate cycle (Arnon-Buchanan cycle) (module M00173, partly present)]
1. Acetyl-CoA <=> Pyruvate. 2 Reduced ferredoxin + Acetyl-CoA + CO2 + 2 H+ <=> 2 Oxidized ferredoxin + Pyruvate + CoA (R01196, EC 1.2.7.1, 1.2.7.11). Catalysed by 2-oxoglutarate/2-oxoacid ferredoxin oxidoreductase subunit alpha: oorA (CHH_0924); 2-oxoglutarate/2-oxoacid ferredoxin oxidoreductase subunit beta: oorB (CHH_0925); pyruvate-ferredoxin/flavodoxin oxidoreductase: por (CHH_1418). Alternatively: Pyruvate + CoA + Oxidized flavodoxin <=> Acetyl-CoA + CO2 + Reduced flavodoxin (R10866, EC 1.2.8.1). Catalysed by pyruvate-ferredoxin/flavodoxin oxidoreductase: por.
2. Pyruvate <=> Phosphoenolpyruvate. Reaction R00199 or R00206. No gene is listed for this step.
3. Phosphoenolpyruvate <=> Oxaloacetate. Reaction R00345. No gene is listed for this step.
- Alternative to steps 2-3: Pyruvate <=> Oxaloacetate. ATP + Pyruvate + HCO3- <=> ADP + Orthophosphate + Oxaloacetate (R00344, EC 6.4.1.1). Catalysed by pyruvate carboxylase subunit A: pycA (CHH_0851).
4. Oxaloacetate <=> (S)-Malate. (S)-Malate + NAD+ <=> Oxaloacetate + NADH + H+ (R00342, EC 1.1.1.37). Catalysed by malate dehydrogenase: mdh (CHH_0922).
5. (S)-Malate <=> Fumarate. (S)-Malate <=> Fumarate + H2O (R01082, EC 4.2.1.2). Catalysed by fumarate hydratase, class II: fumC (CHH_0813).
6. Fumarate <=> Succinate. Quinone + Succinate <=> Hydroquinone + Fumarate (R02164, EC 1.3.5.1). Catalysed by succinate dehydrogenase flavoprotein subunit: frdA (CHH_0441); succinate dehydrogenase iron-sulfur subunit: frdB (CHH_0442); succinate dehydrogenase subunit C: frdC (CHH_0440).
7. Succinate <=> Succinyl-CoA. Reaction R00405. No gene is listed for this step.
8. Succinyl-CoA <=> 2-Oxoglutarate. 2 Reduced ferredoxin + Succinyl-CoA + CO2 + 2 H+ <=> 2 Oxidized ferredoxin + 2-Oxoglutarate + CoA (R01197, EC 1.2.7.11, 1.2.7.3). Catalysed by 2-oxoglutarate/2-oxoacid ferredoxin oxidoreductase subunit alpha: oorA; 2-oxoglutarate/2-oxoacid ferredoxin oxidoreductase subunit beta: oorB; 2-oxoglutarate ferredoxin oxidoreductase subunit delta: oorD (CHH_0923); 2-oxoglutarate ferredoxin oxidoreductase subunit gamma: oorC (CHH_0926).
9. 2-Oxoglutarate <=> Isocitrate. Isocitrate + NADP+ <=> 2-Oxoglutarate + CO2 + NADPH + H+ (R00267, EC 1.1.1.42). Catalysed by isocitrate dehydrogenase: icd (CHH_0921).
10. Isocitrate <=> cis-Aconitate. Isocitrate <=> cis-Aconitate + H2O (R01900, EC 4.2.1.3). Catalysed by aconitate hydratase 2 / 2-methylisocitrate dehydratase: acnB (CHH_0906).
11. cis-Aconitate <=> Citrate. Citrate <=> cis-Aconitate + H2O (R01325, EC 4.2.1.3). Catalysed by aconitate hydratase 2 / 2-methylisocitrate dehydratase: acnB.
12. Citrate <=> (3S)-Citryl-CoA. Reaction R01322. No gene is listed for this step.
13. (3S)-Citryl-CoA <=> Oxaloacetate + Acetyl-CoA. Reaction R00354. No gene is listed for this step.

[Pentose phosphate pathway (Pentose phosphate cycle) (module M00004, partly present)]
1. beta-D-Glucose 6-phosphate <=> D-Glucono-1,5-lactone 6-phosphate. Reaction R02736 or R10907. No gene is listed for this step.
2. D-Glucono-1,5-lactone 6-phosphate <=> 6-Phospho-D-gluconate. Reaction R02035. No gene is listed for this step.
3. 6-Phospho-D-gluconate <=> D-Ribulose 5-phosphate. Reaction R01528 or R10221. No gene is listed for this step.
4. D-Ribulose 5-phosphate <=> D-Xylulose 5-phosphate. Reaction R01529 (rpe), as in step 4 of module M00007.
5. From the product of step 3: D-Ribulose 5-phosphate <=> D-Ribose 5-phosphate. Reaction R01056 (rpiB), as in step 5 of module M00007.
6. D-Ribose 5-phosphate + D-Xylulose 5-phosphate <=> Sedoheptulose 7-phosphate + D-Glyceraldehyde 3-phosphate. Reaction R01641 (tkt), as in step 3 of module M00007.
7. Sedoheptulose 7-phosphate + D-Glyceraldehyde 3-phosphate <=> D-Erythrose 4-phosphate + D-Fructose 6-phosphate. Reaction R08575 (tal), as in step 2 of module M00007.
8. D-Erythrose 4-phosphate + D-Xylulose 5-phosphate <=> D-Fructose 6-phosphate + D-Glyceraldehyde 3-phosphate. Reaction R01067 (tkt), as in step 1 of module M00007.
9. D-Fructose 6-phosphate <=> alpha-D-Glucose 6-phosphate. alpha-D-Glucose 6-phosphate <=> D-Fructose 6-phosphate (R13199, EC 5.3.1.9). Catalysed by glucose-6-phosphate isomerase: pgi (CHH_0382).
10. alpha-D-Glucose 6-phosphate <=> beta-D-Glucose 6-phosphate (R02739, EC 5.3.1.9). Catalysed by glucose-6-phosphate isomerase: pgi.

[Dissimilatory nitrate reduction, nitrate => ammonia (module M00530, partly present)]
1. Nitrate => Nitrite. Nitrite + Acceptor + H2O <=> Nitrate + Reduced acceptor (R00798, EC 1.7.99.-). Catalysed by nitrate reductase (cytochrome): napA (CHH_0599); nitrate reductase (cytochrome), electron transfer subunit: napB (CHH_0602). Alternatively: 2 Ferrocytochrome + Nitrate <=> 2 Ferricytochrome + Nitrite + H2O (R03071, EC 1.9.6.1). Catalysed by nitrate reductase (cytochrome): napA.
2. Nitrite <=> Ammonia. Ammonia + 2 H2O + 6 Ferricytochrome c <=> Nitrite + 6 Ferrocytochrome c + 6 H+ (R05712, EC 1.7.2.2). Catalysed by cytochrome c nitrite reductase small subunit: nrfH (CHH_1252).

[Further reactions]
- Acetyl-CoA <=> Malonyl-CoA. ATP + Acetyl-CoA + HCO3- <=> ADP + Orthophosphate + Malonyl-CoA (R00742, EC 6.4.1.2). Catalysed by acetyl-CoA carboxylase, biotin carboxylase subunit: accC (CHH_1608); acetyl-CoA carboxylase carboxyl transferase subunit alpha: accA (CHH_1375); acetyl-CoA carboxylase carboxyl transferase subunit beta: accD (CHH_0221); acetyl-CoA carboxylase biotin carboxyl carrier protein: accB (CHH_1609).
- 2-Hydroxymuconate <=> gamma-Oxalocrotonate (R03966, EC 5.3.2.6). Catalysed by 4-oxalocrotonate tautomerase: CHH_0298, CHH_1513.
- 2-Hydroxy-5-methyl-cis,cis-muconate <=> 2-Oxo-5-methyl-cis-muconate (R05389, EC 5.3.2.6). Catalysed by 4-oxalocrotonate tautomerase: CHH_0298, CHH_1513.
- Oxaloacetate + Acetyl-CoA <=> Citrate. Citrate + CoA <=> Acetyl-CoA + H2O + Oxaloacetate (R00351, EC 2.3.3.1). Catalysed by citrate synthase: gltA (CHH_0165).
- Isocitrate <=> Oxalosuccinate. Isocitrate + NADP+ <=> Oxalosuccinate + NADPH + H+ (R01899, EC 1.1.1.42). Catalysed by isocitrate dehydrogenase: icd.
- Oxalosuccinate <=> 2-Oxoglutarate. Oxalosuccinate <=> 2-Oxoglutarate + CO2 (R00268, EC 1.1.1.42). Catalysed by isocitrate dehydrogenase: icd.
- 2-Oxoglutarate <=> L-Glutamate. L-Glutamate + NADP+ + H2O <=> 2-Oxoglutarate + Ammonia + NADPH + H+ (R00248, EC 1.4.1.13, 1.4.1.4). Catalysed by glutamate dehydrogenase (NADP+): gdhA (CHH_1601); glutamate synthase (NADPH) large chain: gltB (CHH_1524); glutamate synthase (NADPH) small chain: gltD (CHH_1523).
- 5-Oxopentanoate <=> Glutarate. 5-Oxopentanoate + NAD+ + H2O <=> Glutarate + NADH + H+ (R02401, EC 1.2.1.20). Catalysed by succinate-semialdehyde dehydrogenase / glutarate-semialdehyde dehydrogenase: gabD (CHH_0795).
- Glycine <=> L-Serine. 5,10-Methylenetetrahydrofolate + Glycine + H2O <=> Tetrahydrofolate + L-Serine (R00945, EC 2.1.2.1). Catalysed by glycine hydroxymethyltransferase: glyA (CHH_0619).
- 2-Phospho-D-glycerate <=> Phosphoenolpyruvate. 2-Phospho-D-glycerate <=> Phosphoenolpyruvate + H2O (R00658, EC 4.2.1.11). Catalysed by enolase 1/2/3: eno (CHH_0188).
- 10-Formyltetrahydrofolate <=> 5,10-Methenyltetrahydrofolate. 5,10-Methenyltetrahydrofolate + H2O <=> 10-Formyltetrahydrofolate + H+ (R01655, EC 3.5.4.9). Catalysed by methylenetetrahydrofolate dehydrogenase (NADP+) / methenyltetrahydrofolate cyclohydrolase: folD (CHH_0590).
- 5,10-Methenyltetrahydrofolate <=> 5,10-Methylenetetrahydrofolate. 5,10-Methylenetetrahydrofolate + NADP+ <=> 5,10-Methenyltetrahydrofolate + NADPH (R01220, EC 1.5.1.5). Catalysed by methylenetetrahydrofolate dehydrogenase (NADP+) / methenyltetrahydrofolate cyclohydrolase: folD.
- (2R)-3-Sulfolactate <=> 3-Sulfopyruvate. (2R)-3-Sulfolactate + NAD+ <=> 3-Sulfopyruvate + NADH + H+ (R07136, EC 1.1.1.37). Catalysed by malate dehydrogenase: mdh.
- L-Aspartate <=> 4-Phospho-L-aspartate. ATP + L-Aspartate <=> ADP + 4-Phospho-L-aspartate (R00480, EC 2.7.2.4). Catalysed by aspartate kinase: lysC (CHH_0644).
- 4-Phospho-L-aspartate <=> L-Aspartate 4-semialdehyde. L-Aspartate 4-semialdehyde + Orthophosphate + NADP+ <=> 4-Phospho-L-aspartate + NADPH + H+ (R02291, EC 1.2.1.11). Catalysed by aspartate-semialdehyde dehydrogenase: asd (CHH_1500).
- Oxaloacetate <=> Phosphoenolpyruvate. ATP + Oxaloacetate <=> ADP + Phosphoenolpyruvate + CO2 (R00341, EC 4.1.1.49). Catalysed by phosphoenolpyruvate carboxykinase (ATP): pckA (CHH_1310).
- (S)-Malate <=> Pyruvate + CO2. (S)-Malate + NADP+ <=> Pyruvate + CO2 + NADPH + H+ (R00216, EC 1.1.1.40). Catalysed by malate dehydrogenase (oxaloacetate-decarboxylating)(NADP+): mez (CHH_1605).
- Sulfate <=> Adenylyl sulfate. ATP + Sulfate <=> Diphosphate + Adenylyl sulfate (R00529, EC 2.7.7.4). Catalysed by sulfate adenylyltransferase: sat (CHH_1404).
- Sulfite <=> Hydrogen sulfide. Hydrogen sulfide + 3 NADP+ + 3 H2O <=> Sulfite + 3 NADPH + 3 H+ (R00858, EC 1.8.1.2). Catalysed by sulfite reductase (NADPH) flavoprotein alpha-component: CHH_1656.
- Hydroxylamine <=> Nitrite. Hydroxylamine + H2O + 4 Ferricytochrome c <=> Nitrite + 4 Ferrocytochrome c + 5 H+ (R10164, EC 1.7.2.6). Catalysed by hydroxylamine dehydrogenase: CHH_0728.
- (Z)-But-2-ene-1,2,3-tricarboxylate <=> (2S,3R)-3-Hydroxybutane-1,2,3-tricarboxylate. (2S,3R)-3-Hydroxybutane-1,2,3-tricarboxylate <=> (Z)-But-2-ene-1,2,3-tricarboxylate + H2O (R04425, EC 4.2.1.99). Catalysed by aconitate hydratase 2 / 2-methylisocitrate dehydratase: acnB.
- (S)-Malate <=> Oxaloacetate. (S)-Malate + Quinone <=> Oxaloacetate + Hydroquinone (R00361, EC 1.1.5.4). Catalysed by malate dehydrogenase (quinone): mqo (CHH_1140).
- Nitrous oxide <=> Nitrogen. Nitrogen + 2 Ferricytochrome c + H2O <=> Nitrous oxide + 2 Ferrocytochrome c + 2 H+ (R02804, EC 1.7.2.4). Catalysed by nitrous-oxide reductase: nosZ (CHH_0462).
- Glycolate <=> Glyoxylate. Glycolate + Oxygen <=> Glyoxylate + Hydrogen peroxide (R00475, EC 1.1.3.15). Catalysed by glycolate dehydrogenase FAD-linked subunit: CHH_0870; glycolate dehydrogenase iron-sulfur subunit: CHH_1614.
- Glycolate <=> Glyoxylate. Glycolate + Acceptor <=> Glyoxylate + Reduced acceptor (R00476, EC 1.1.99.14). Catalysed by glycolate dehydrogenase FAD-linked subunit: CHH_0870; glycolate dehydrogenase iron-sulfur subunit: CHH_1614.
- Succinate <=> Succinyl-CoA. Succinyl-CoA + Acetate <=> Acetyl-CoA + Succinate (R10343, EC 2.8.3.18). Catalysed by succinyl-CoA:acetate CoA-transferase: CHH_0817.
- Pyruvate <=> Phosphoenolpyruvate. ATP + Pyruvate <=> ADP + Phosphoenolpyruvate (R00200, EC 2.7.1.40). Catalysed by pyruvate kinase: pykF (CHH_1138).
- 3-Phosphonopyruvate <=> Phosphonoacetaldehyde. 3-Phosphonopyruvate <=> Phosphonoacetaldehyde + CO2 (R04053, EC 4.1.1.82). Catalysed by phosphonopyruvate decarboxylase: CHH_1592.
- Succinate semialdehyde <=> Succinate. Succinate semialdehyde + NAD+ + H2O <=> Succinate + NADH + H+ (R00713, EC 1.2.1.16). Catalysed by succinate-semialdehyde dehydrogenase / glutarate-semialdehyde dehydrogenase: gabD.
- Succinate semialdehyde <=> Succinate. Succinate semialdehyde + NADP+ + H2O <=> Succinate + NADPH + H+ (R00714, EC 1.2.1.16, 1.2.1.79). Catalysed by succinate-semialdehyde dehydrogenase / glutarate-semialdehyde dehydrogenase: gabD.
- L-Glutamate <=> L-Glutamine. 2 L-Glutamate + NADP+ <=> L-Glutamine + 2-Oxoglutarate + NADPH + H+ (R00114, EC 1.4.1.13). Catalysed by glutamate synthase (NADPH) large chain: gltB; glutamate synthase (NADPH) small chain: gltD.
- L-Glutamate <=> L-Glutamyl-tRNA(Glu). tRNA(Glu) + L-Glutamate + ATP <=> L-Glutamyl-tRNA(Glu) + Diphosphate + AMP (R05578, EC 6.1.1.17). Catalysed by glutamyl-tRNA synthetase: gltX2 (CHH_1606).
- L-Glutamyl-tRNA(Glu) <=> (S)-4-Amino-5-oxopentanoate. L-Glutamyl-tRNA(Glu) + NADPH + H+ <=> (S)-4-Amino-5-oxopentanoate + tRNA(Glu) + NADP+ (R04109, EC 1.2.1.70). Catalysed by glutamyl-tRNA reductase: hemA (CHH_0863).
- (S)-4-Amino-5-oxopentanoate <=> 5-Aminolevulinate. 5-Aminolevulinate <=> (S)-4-Amino-5-oxopentanoate (R02272, EC 5.4.3.8). Catalysed by glutamate-1-semialdehyde 2,1-aminomutase: hemL (CHH_0588).
- 5-Aminolevulinate <=> Porphobilinogen. 2 5-Aminolevulinate <=> Porphobilinogen + 2 H2O (R00036, EC 4.2.1.24). Catalysed by porphobilinogen synthase: hemB (CHH_1620).
- Porphobilinogen <=> Hydroxymethylbilane. 4 Porphobilinogen + H2O <=> Hydroxymethylbilane + 4 Ammonia (R00084, EC 2.5.1.61). Catalysed by hydroxymethylbilane synthase: hemC (CHH_0866).
- Hydroxymethylbilane <=> Uroporphyrinogen III. Hydroxymethylbilane <=> Uroporphyrinogen III + H2O (R03165, EC 4.2.1.75). Catalysed by uroporphyrinogen-III synthase: hemD (CHH_1271).
- 3-Phospho-D-glycerate <=> 3-Phosphonooxypyruvate. 3-Phospho-D-glycerate + NAD+ <=> 3-Phosphonooxypyruvate + NADH + H+ (R01513, EC 1.1.1.95). Catalysed by D-3-phosphoglycerate dehydrogenase / 2-oxoglutarate reductase: serA (CHH_1257).
- D-Ribose 5-phosphate <=> 5-Phospho-alpha-D-ribose 1-diphosphate. ATP + D-Ribose 5-phosphate <=> AMP + 5-Phospho-alpha-D-ribose 1-diphosphate (R01049, EC 2.7.6.1). Catalysed by ribose-phosphate pyrophosphokinase: prs (CHH_1515).
- D-Lysine <=> 6-Amino-2-oxohexanoate. D-Lysine + 2-Oxo acid <=> 6-Amino-2-oxohexanoate + D-Amino acid (R02851, EC 2.6.1.21). Catalysed by D-alanine transaminase: CHH_0491.
- L-Serine <=> O-Acetyl-L-serine. L-Serine + Acetyl-CoA <=> O-Acetyl-L-serine + CoA (R00586, EC 2.3.1.30). Catalysed by serine O-acetyltransferase: CHH_0023, cysE (CHH_0958).
- Hydrogen sulfide + O-Acetyl-L-serine <=> Acetate + L-Cysteine. O-Acetyl-L-serine + Hydrogen sulfide <=> L-Cysteine + Acetate (R00897, EC 2.5.1.47). Catalysed by cysteine synthase: cysK (CHH_0791).
- L-Serine <=> 5,10-Methylenetetrahydromethanopterin. L-Serine + 5,6,7,8-Tetrahydromethanopterin <=> 5,10-Methylenetetrahydromethanopterin + Glycine + H2O (R09099, EC 2.1.2.1). Catalysed by glycine hydroxymethyltransferase: glyA.
- 2-Phospho-D-glycerate <=> 3-Phospho-D-glycerate (R01518, EC 5.4.2.12). Catalysed by 2,3-bisphosphoglycerate-independent phosphoglycerate mutase: pgm (CHH_1370).
- alpha-D-Glucose 6-phosphate <=> beta-D-Fructose 6-phosphate (R02740, EC 5.3.1.9). Catalysed by glucose-6-phosphate isomerase: pgi.
- 4-Hydroxybenzoate <=> Phenol. 4-Hydroxybenzoate <=> Phenol + CO2 (R01238, EC 4.1.1.61). Catalysed by flavin prenyltransferase: ubiX (CHH_1651).
- Formate <=> CO2. Formate + NAD+ <=> H+ + CO2 + NADH (R00519, EC 1.17.1.9). Catalysed by formate dehydrogenase major subunit: fdhF (CHH_1581); formate dehydrogenase iron-sulfur subunit: fdhG (CHH_1580); formate dehydrogenase subunit gamma: CHH_1108, fdhC (CHH_1521).
- L-Aspartate 4-semialdehyde <=> (2S,4S)-4-Hydroxy-2,3,4,5-tetrahydrodipicolinate. L-Aspartate 4-semialdehyde + Pyruvate <=> (2S,4S)-4-Hydroxy-2,3,4,5-tetrahydrodipicolinate + H2O (R10147, EC 4.3.3.7). Catalysed by 4-hydroxy-tetrahydrodipicolinate synthase: dapA (CHH_0713).
- Ammonia <=> L-Glutamine. ATP + L-Glutamate + Ammonia <=> ADP + Orthophosphate + L-Glutamine (R00253, EC 6.3.1.2). Catalysed by glutamine synthetase: glnA (CHH_1129).
- 3'-Phosphoadenylyl sulfate <=> Adenylyl sulfate. 3'-Phosphoadenylyl sulfate + H2O <=> Adenylyl sulfate + Orthophosphate (R00508, EC 3.1.3.7). Catalysed by 3'(2'), 5'-bisphosphate nucleotidase: cysQ (CHH_0166).
- Hydrogen sulfide <=> Polysulfide. n Hydrogen sulfide + n Quinone <=> Polysulfide + n Hydroquinone (R10152, EC 1.8.5.4). Catalysed by sulfide:quinone oxidoreductase: CHH_1111.
- Thiosulfate <=> Hydrogen sulfide. Thiosulfate + Menaquinol <=> Sulfite + Hydrogen sulfide + Menaquinone (R10149, EC 1.8.5.5). Catalysed by thiosulfate reductase / polysulfide reductase chain A: CHH_0519.
- D-Glucose 1-phosphate <=> UDP-glucose. UTP + D-Glucose 1-phosphate <=> Diphosphate + UDP-glucose (R00289, EC 2.7.7.9). Catalysed by UTP--glucose-1-phosphate uridylyltransferase: galU (CHH_0381).
- UDP-glucose <=> UDP-glucuronate. UDP-glucose + H2O + 2 NAD+ <=> UDP-glucuronate + 2 NADH + 2 H+ (R00286, EC 1.1.1.22). Catalysed by UDPglucose 6-dehydrogenase: ugd (CHH_0372).
- O-Phospho-L-serine <=> L-Serine. O-Phospho-L-serine + H2O <=> L-Serine + Orthophosphate (R00582, EC 3.1.3.3). Catalysed by phosphoserine phosphatase: serB (CHH_1476).
- D-Fructose 1-phosphate <=> Glycerone phosphate. D-Fructose 1-phosphate <=> Glycerone phosphate + D-Glyceraldehyde (R02568, EC 4.1.2.13). Catalysed by fructose-bisphosphate aldolase, class II: fbaA.
- D-Glucose 1-phosphate <=> alpha-D-Glucose 6-phosphate (R00959, EC 5.4.2.2). Catalysed by phosphomannomutase / phosphoglucomutase: CHH_0405.
- L-Homoserine <=> O-Phospho-L-homoserine. ATP + L-Homoserine <=> ADP + O-Phospho-L-homoserine (R01771, EC 2.7.1.39). Catalysed by homoserine kinase: thrB (CHH_1531).
- O-Phospho-L-homoserine <=> L-Threonine. O-Phospho-L-homoserine + H2O <=> L-Threonine + Orthophosphate (R01466, EC 4.2.3.1). Catalysed by threonine synthase: thrC (CHH_0674).
- L-Homoserine <=> L-Aspartate 4-semialdehyde. L-Homoserine + NAD+ <=> L-Aspartate 4-semialdehyde + NADH + H+ (R01773, EC 1.1.1.3). Catalysed by homoserine dehydrogenase: hom (CHH_0286).
- L-Homoserine <=> L-Aspartate 4-semialdehyde. L-Homoserine + NADP+ <=> L-Aspartate 4-semialdehyde + NADPH + H+ (R01775, EC 1.1.1.3). Catalysed by homoserine dehydrogenase: hom.
- L-Homoserine <=> O-Succinyl-L-homoserine. Succinyl-CoA + L-Homoserine <=> CoA + O-Succinyl-L-homoserine (R01777, EC 2.3.1.46). Catalysed by homoserine O-acetyltransferase/O-succinyltransferase: metX (CHH_0546).
- Trimethylamine N-oxide <=> Trimethylamine. Trimethylamine + 2 Ferricytochrome c + H2O <=> Trimethylamine N-oxide + 2 Ferrocytochrome c + 2 H+ (R02560, EC 1.7.2.3). Catalysed by trimethylamine-N-oxide reductase (cytochrome c): CHH_0761.
- N-Succinyl-LL-2,6-diaminoheptanedioate <=> LL-2,6-Diaminoheptanedioate. N-Succinyl-LL-2,6-diaminoheptanedioate + H2O <=> Succinate + LL-2,6-Diaminoheptanedioate (R02734, EC 3.5.1.18). Catalysed by succinyl-diaminopimelate desuccinylase: dapE (CHH_1141).
- LL-2,6-Diaminoheptanedioate <=> meso-2,6-Diaminoheptanedioate (R02735, EC 5.1.1.7). Catalysed by diaminopimelate epimerase: dapF (CHH_1744).
- meso-2,6-Diaminoheptanedioate <=> L-Lysine. meso-2,6-Diaminoheptanedioate <=> L-Lysine + CO2 (R00451, EC 4.1.1.20). Catalysed by diaminopimelate decarboxylase: lysA (CHH_0264), CHH_1365.
- L-Fuculose 1-phosphate <=> (S)-Lactaldehyde + Glycerone phosphate. L-Fuculose 1-phosphate <=> Glycerone phosphate + (S)-Lactaldehyde (R02262, EC 4.1.2.17). Catalysed by L-fuculose-phosphate aldolase: CHH_0496.
- 2-Carboxy-2,5-dihydro-5-oxofuran-2-acetate <=> 2-Oxo-2,3-dihydrofuran-5-acetate. 2-Carboxy-2,5-dihydro-5-oxofuran-2-acetate <=> 2-Oxo-2,3-dihydrofuran-5-acetate + CO2 (R03470, EC 4.1.1.44). Catalysed by 4-carboxymuconolactone decarboxylase: CHH_1758.
- D-Allose 6-phosphate <=> D-Allulose 6-phosphate (R09030, EC 5.3.1.6). Catalysed by ribose 5-phosphate isomerase B: rpiB.
- O-Phospho-L-serine <=> 3-Phosphonooxypyruvate. O-Phospho-L-serine + 2-Oxoglutarate <=> 3-Phosphonooxypyruvate + L-Glutamate (R04173, EC 2.6.1.52). Catalysed by phosphoserine aminotransferase: serC (CHH_0248).
- 2,3,4,5-Tetrahydrodipicolinate <=> (2S,4S)-4-Hydroxy-2,3,4,5-tetrahydrodipicolinate. 2,3,4,5-Tetrahydrodipicolinate + NAD+ + H2O <=> (2S,4S)-4-Hydroxy-2,3,4,5-tetrahydrodipicolinate + NADH + H+ (R04198, EC 1.17.1.8). Catalysed by 4-hydroxy-tetrahydrodipicolinate reductase: dapB (CHH_0291).
- 2,3,4,5-Tetrahydrodipicolinate <=> (2S,4S)-4-Hydroxy-2,3,4,5-tetrahydrodipicolinate. 2,3,4,5-Tetrahydrodipicolinate + NADP+ + H2O <=> (2S,4S)-4-Hydroxy-2,3,4,5-tetrahydrodipicolinate + NADPH + H+ (R04199, EC 1.17.1.8). Catalysed by 4-hydroxy-tetrahydrodipicolinate reductase: dapB.
- 2,3,4,5-Tetrahydrodipicolinate <=> N-Succinyl-2-L-amino-6-oxoheptanedioate. Succinyl-CoA + 2,3,4,5-Tetrahydrodipicolinate + H2O <=> CoA + N-Succinyl-2-L-amino-6-oxoheptanedioate (R04365, EC 2.3.1.117). Catalysed by 2,3,4,5-tetrahydropyridine-2,6-dicarboxylate N-succinyltransferase: dapD (CHH_1399).
- N-Succinyl-LL-2,6-diaminoheptanedioate <=> N-Succinyl-2-L-amino-6-oxoheptanedioate. N-Succinyl-LL-2,6-diaminoheptanedioate + 2-Oxoglutarate <=> N-Succinyl-2-L-amino-6-oxoheptanedioate + L-Glutamate (R04475, EC 2.6.1.17). Catalysed by acetylornithine/N-succinyldiaminopimelate aminotransferase: argD (CHH_0787).
- Phenylacetonitrile <=> Phenylacetic acid. Phenylacetonitrile + 2 H2O <=> Phenylacetic acid + Ammonia (R07855, EC 3.5.5.1). Catalysed by nitrilase: CHH_0548.
- Benzonitrile <=> Benzoate. Benzonitrile + 2 H2O <=> Benzoate + Ammonia (R05591, EC 3.5.5.1). Catalysed by nitrilase: CHH_0548.

[Modules complete in this genome]
- Pentose phosphate pathway, non-oxidative phase, fructose-6P => ribose-5P (M00007)
- Phosphate acetyltransferase-acetate kinase pathway, acetyl-CoA => acetate (M00579)
